Pathway: Sulfur metabolism - Escherichia coli O145:H28 RM13516 (EHEC)
KEGG pathway ecoh00920
Organism: Escherichia coli O145:H28 RM13516 (EHEC) (Prokaryotes > Bacteria > Enterobacteria > Escherichia)
The steps and any description are KEGG's general ones. This genome's genes are matched to them by orthology.
Class: Metabolism > Energy metabolism

Sulfur is an essential element for life and the metabolism of organic sulfur compounds plays an important role in the global sulfur cycle. Sulfur occurs in various oxidation states ranging from +6 in sulfate to -2 in sulfide (H2S). Sulfate reduction can occur in both an energy consuming assimilatory pathway and an energy producing dissimilatory pathway. The assimilatory pathway, which is found in a wide range of organisms, produces reduced sulfur compounds for the biosynthesis of S-containing amino acids and does not lead to direct excretion of sulfide. In the dissimilatory pathway, which is restricted to obligatory anaerobic bacterial and archaeal lineages, sulfate (or sulfur) is the terminal electron acceptor of the respiratory chain producing large quantities of inorganic sulfide. Both pathways start from the activation of sulfate by reaction with ATP to form adenylyl sulfate (APS). In the assimilatory pathway APS is converted to 3'-phosphoadenylyl sulfate (PAPS) and then reduced to sulfite, and sulfite is further reduced to sulfide by the assimilatory sulfite reductase. In the dissimilatory pathway APS is directly reduced to sulfite, and sulfite is further reduced to sulfide by the dissimilatory sulfite reductase. The capacity for oxidation of sulfur is quite widespread among bacteria and archaea, comprising phototrophs and chemolithoautotrophs. The SOX (sulfur-oxidation) system is a well-known sulfur oxidation pathway and is found in both photosynthetic and non-photosynthetic sulfur-oxidizing bacteria. Green sulfur bacteria and purple sulfur bacteria carry out anoxygenic photosynthesis with reduced sulfur compounds such as sulfide and elemental sulfur, as well as thiosulfate (in some species with the SOX system), as the electron donor for photoautotrophic growth. In some chemolithoautotrophic sulfur oxidizers (such as Thiobacillus denitrificans), it has been suggested that dissimilatory sulfur reduction enzymes operate in the reverse direction, forming a sulfur oxidation pathway from sulfite to APS and then to sulfate.

Assimilatory sulfate reduction, sulfate => H2S (module M00176, complete in this genome)
Step 1: Sulfate <=> Adenylyl sulfate. ATP + Sulfate <=> Diphosphate + Adenylyl sulfate (R00529, EC 2.7.7.4). Catalysed by sulfate adenylyltransferase subunit 1: cysN (ECRM13516_3469); sulfate adenylyltransferase subunit 2: cysD (ECRM13516_3470).
Step 2: Adenylyl sulfate => 3'-Phosphoadenylyl sulfate. ATP + Adenylyl sulfate <=> ADP + 3'-Phosphoadenylyl sulfate (R00509, EC 2.7.1.25). Catalysed by adenylylsulfate kinase: cysC (ECRM13516_3468).
Step 3: 3'-Phosphoadenylyl sulfate => Sulfite. Thioredoxin + 3'-Phosphoadenylyl sulfate <=> Thioredoxin disulfide + Sulfite + Adenosine 3',5'-bisphosphate (R02021, EC 1.8.4.8). Catalysed by phosphoadenosine phosphosulfate reductase: cysH (ECRM13516_3483).
Step 4: Sulfite <=> Hydrogen sulfide. Hydrogen sulfide + 3 NADP+ + 3 H2O <=> Sulfite + 3 NADPH + 3 H+ (R00858, EC 1.8.1.2). Catalysed by sulfite reductase (NADPH) flavoprotein alpha-component: cysJ (ECRM13516_3485); sulfite reductase (NADPH) hemoprotein beta-component: cysI (ECRM13516_3484).

Cysteine biosynthesis, serine => cysteine (module M00021, complete in this genome)
Step 1: L-Serine => O-Acetyl-L-serine. L-Serine + Acetyl-CoA <=> O-Acetyl-L-serine + CoA (R00586, EC 2.3.1.30). Catalysed by serine O-acetyltransferase: cysE (ECRM13516_4397), ECRM13516_0879, wcaB (ECRM13516_5463).
Step 2: O-Acetyl-L-serine + Hydrogen sulfide => L-Cysteine. O-Acetyl-L-serine + Hydrogen sulfide <=> L-Cysteine + Acetate (R00897, EC 2.5.1.47). Catalysed by cysteine synthase: cysK (ECRM13516_3100).

Further reactions
3'-Phosphoadenylyl sulfate => Adenylyl sulfate. 3'-Phosphoadenylyl sulfate + H2O <=> Adenylyl sulfate + Orthophosphate (R00508, EC 3.1.3.7). Catalysed by 3'(2'), 5'-bisphosphate nucleotidase: cysQ (ECRM13516_5132).
O-Succinyl-L-homoserine + Hydrogen sulfide => Succinate + L-Homocysteine. O-Succinyl-L-homoserine + Hydrogen sulfide <=> L-Homocysteine + Succinate (R01288, EC 2.5.1.48). Catalysed by cystathionine gamma-synthase: metB (ECRM13516_4792).
Dimethyl sulfoxide => Dimethyl sulfide. Dimethyl sulfide + Menaquinone + H2O <=> Dimethyl sulfoxide + Menaquinol (R09501, EC 1.8.5.3). Catalysed by anaerobic dimethyl sulfoxide reductase subunit A: dmsA (ECRM13516_0935); anaerobic dimethyl sulfoxide reductase subunit B: dmsB (ECRM13516_0936); anaerobic dimethyl sulfoxide reductase subunit C: dmsC (ECRM13516_0937).
Thiosulfate => Sulfite. Thiosulfate + Cyanide ion <=> Sulfite + Thiocyanate (R01931, EC 2.8.1.1). Catalysed by thiosulfate/3-mercaptopyruvate sulfurtransferase: sseA (ECRM13516_3207); thiosulfate sulfurtransferase: glpE (ECRM13516_4171).
Thiosulfate <=> Hydrogen sulfide + Sulfite. Thiosulfate + Menaquinol <=> Sulfite + Hydrogen sulfide + Menaquinone (R10149, EC 1.8.5.5). Catalysed by thiosulfate reductase electron transport protein: ECRM13516_2068; thiosulfate reductase cytochrome b subunit: ydhU (ECRM13516_2067).
L-Homoserine => O-Succinyl-L-homoserine. Succinyl-CoA + L-Homoserine <=> CoA + O-Succinyl-L-homoserine (R01777, EC 2.3.1.46). Catalysed by homoserine O-succinyltransferase/O-acetyltransferase: metA (ECRM13516_4872).
Taurine => Sulfite. Taurine + 2-Oxoglutarate + Oxygen <=> Sulfite + Aminoacetaldehyde + Succinate + CO2 (R05320, EC 1.14.11.17). Catalysed by taurine dioxygenase: tauD (ECRM13516_0348).
Alkanesulfonate => Sulfite. Alkanesulfonate + Reduced FMN + Oxygen <=> Aldehyde + FMN + Sulfite + H2O (R07210, EC 1.14.14.5). Catalysed by FMN reductase: ycbP (ECRM13516_0979); alkanesulfonate monooxygenase: ycbN (ECRM13516_0977).
Methanesulfonic acid => Sulfite. Methanesulfonic acid + Reduced FMN + Oxygen <=> FMN + Sulfite + H2O + Formaldehyde (R10206, EC 1.14.14.34, 1.14.14.5). Catalysed by FMN reductase: ycbP; alkanesulfonate monooxygenase: ycbN.

Other genes on the map
cysP (ECRM13516_3111): Sulfate and thiosulfate binding protein CysP [K02048]
sbp (ECRM13516_4767): Sulfate-binding protein Sbp [K23163]
cysU (ECRM13516_3110): Sulfate transport system permease protein CysU [K02046]
cysW (ECRM13516_3109): Sulfate transport system permease protein CysW [K02047]
cysA (ECRM13516_3108): Sulfate and thiosulfate import ATP-binding protein CysA [K02045; EC 7.3.2.3]
tauA (ECRM13516_0345): Taurine-binding periplasmic protein TauA [K15551]
tauC (ECRM13516_0347): Taurine transport system permease protein TauC [K15552]
tauB (ECRM13516_0346): Taurine transport ATP-binding protein TauB [K10831; EC 7.6.2.7]
ycbO (ECRM13516_0978): Alkanesulfonates-binding protein [K15553]
ssuC (ECRM13516_0976): Alkanesulfonates transport system permease protein [K15554]
ssuB (ECRM13516_0975): Alkanesulfonates ABC transporter ATP-binding protein / Sulfonate ABC transporter, ATP-binding subunit SsuB [K15555; EC 7.6.2.14]

Compounds on the reference map, across all species
Acetate; Succinate; 3'-Phosphoadenylyl sulfate; Adenosine 3',5'-bisphosphate; Sulfate; L-Serine; Acetaldehyde; Sulfur; Sulfite; L-Cysteine; L-Homocysteine; Adenylyl sulfate; Taurine; L-Homoserine; Hydrogen sulfide; Thiosulfate; Methanethiol; Dimethyl sulfide; O-Acetyl-L-serine; O-Succinyl-L-homoserine; Trithionate; Tetrathionate; 2-(Methylthio)ethanesulfonate; S,S-Dimethyl-beta-propiothetin; 3-(Methylthio)propanoate; Dimethyl sulfone; Dimethyl sulfoxide; Methanesulfonic acid; Alkanesulfonate; S-Sulfanylglutathione; Polysulfide; 3-(Methylthio)propanoyl-CoA; 3-(Methylthio)acryloyl-CoA; Protein-trisulfide

Modules complete in this genome
Cysteine biosynthesis, serine => cysteine (M00021)
Assimilatory sulfate reduction, sulfate => H2S (M00176)

Related pathways
Glycine, serine and threonine metabolism; Cysteine and methionine metabolism; Methane metabolism; Other carbon fixation pathways
